Purine metabolism in Lactiplantibacillus plantarum
Subsystem of Lactobacillus plantarum strain Nizo2741 (Tjmoutinho/Lactobacillus), a genome-scale metabolic model of Lactiplantibacillus plantarum. It holds 46 reactions and 43 genes.
The model file names no subsystems; reactions are grouped by the subsystem or pathway that their identifiers have in BiGG, VMH, KEGG or MetaCyc, so a group may be only a fragment of its pathway.

reaction | equation | compartment | EC | gene rule | PMID
ATP phosphohydrolase (protein-secreting) | H2O + ATP → ADP + Phosphate + H+ | cytosol | 3.6.1.15, 3.6.1.3, 3.6.1.5 | 1590_._208_._peg_._1496 or 1590_._208_._peg_._3159 | -
ATP:adenylylsulfate 3'-phosphotransferase | ATP + APS ⇌ ADP + 3-phosphoadenylylsulfate + H+ | cytosol | 2.7.1.25 | 1590_._208_._peg_._583 | -
guanosine-3',5'-bis(diphosphate) 3'-diphosphohydrolase | H2O + Guanosine 3',5'-bis(diphosphate) → PPi + GDP | cytosol | 3.1.7.2 | 1590_._208_._peg_._488 | -
ATP:AMP phosphotransferase | ATP + AMP + H+ ⇌ 2 ADP | cytosol | 2.7.4.3 | 1590_._208_._peg_._1618 | -
2'-Deoxyguanosine 5'-triphosphate:oxydized-thioredoxin 2'-oxidoreductase | GTP + trdrd → H2O + dGTP + trdox | cytosol | 1.17.4.2 | 1590_._208_._peg_._2979 | -
ATP:dGDP phosphotransferase | ATP + dGDP ⇌ ADP + dGTP | cytosol | 2.7.4.6 | 1590_._208_._peg_._1867 | -
ATP:deoxyguanosine 5'-phosphotransferase | ATP + Deoxyguanosine ⇌ ADP + H+ + dGMP | cytosol | 2.7.1.113 | ((1590_._208_._peg_._1583 or 1590_._208_._peg_._617) and (1590_._208_._peg_._1583 or 1590_._208_._peg_._617)) or (1590_._208_._peg_._1583 or 1590_._208_._peg_._617) | -
ATP:(d)GMP phosphotransferase | ATP + H+ + dGMP ⇌ ADP + dGDP | cytosol | 2.7.4.12, 2.7.4.8 | 1590_._208_._peg_._141 or 1590_._208_._peg_._141 | -
Adenosine ribohydrolase | H2O + Adenosine ⇌ D-Ribose + Adenine | cytosol | 3.2.2.1, 3.2.2.7, 3.2.2.8 | 1590_._208_._peg_._2285 | -
Xanthosine ribohydrolase | H2O + Xanthosine ⇌ D-Ribose + XAN | cytosol | 3.2.2.1, 3.2.2.8 | 1590_._208_._peg_._2285 | -
Inosine ribohydrolase | H2O + Inosine ⇌ D-Ribose + HYXN | cytosol | 3.2.2.1, 3.2.2.2, 3.2.2.8 | 1590_._208_._peg_._2285 | -
Guanosine ribohydrolase | H2O + Guanosine ⇌ D-Ribose + Guanine | cytosol | 3.2.2.1, 3.2.2.8 | 1590_._208_._peg_._2285 | -
GMP:diphosphate 5-phospho-alpha-D-ribosyltransferase | PRPP + Guanine → PPi + H+ + GMP | cytosol | 2.4.2.22, 2.4.2.7, 2.4.2.8 | 1590_._208_._peg_._3067 | -
inosine-5'-phosphate:NADP+ oxidoreductase (aminating) | NADPH + 2 H+ + GMP → NADP + NH3 + IMP | cytosol | 1.6.6.8, 1.7.1.7 | 1590_._208_._peg_._1084 | -
IMP:L-aspartate ligase (GDP-forming) | GTP + L-Aspartate + IMP → Phosphate + GDP + 2 H+ + Adenylosuccinate | cytosol | 6.3.4.4 | 1590_._208_._peg_._1085 | -
N6-(1,2-dicarboxyethyl)AMP AMP-lyase (fumarate-forming) | Adenylosuccinate ⇌ AMP + Fumarate | cytosol | 4.3.2.2 | 1590_._208_._peg_._1086 or 1590_._208_._peg_._1086 | -
1-(5'-Phosphoribosyl)-5-amino-4-(N-succinocarboxamide)-imidazole AMP-lyase | SAICAR ⇌ H+ + Fumarate + AICAR | cytosol | 4.3.2.2 | 1590_._208_._peg_._1086 or 1590_._208_._peg_._1086 | -
10-Formyltetrahydrofolate:5'-phosphoribosyl-5-amino-4-imidazolecarboxamide formyltransferase | 10-Formyltetrahydrofolate + AICAR ⇌ Tetrahydrofolate + FAICAR | cytosol | 2.1.2.3 | 1590_._208_._peg_._2377 and 1590_._208_._peg_._2377 | -
10-Formyltetrahydrofolate:5'-phosphoribosylglycinamide formyltransferase | 10-Formyltetrahydrofolate + GAR ⇌ H+ + Tetrahydrofolate + N-Formyl-GAR | cytosol | 2.1.2.2 | 1590_._208_._peg_._2378 or 1590_._208_._peg_._2378 | -
5'-Phosphoribosylformylglycinamide:L-glutamine amido-ligase (ADP-forming) | H2O + ATP + L-Glutamine + N-Formyl-GAR → ADP + Phosphate + L-Glutamate + H+ + 5'-Phosphoribosylformylglycinamidine | cytosol | 6.3.5.3 | 1590_._208_._peg_._2381 and 1590_._208_._peg_._2382 and 1590_._208_._peg_._2383 | -
2-(Formamido)-N1-(5-phosphoribosyl)acetamidine cyclo-ligase (ADP-forming) | ATP + 5'-Phosphoribosylformylglycinamidine ⇌ ADP + Phosphate + H+ + AIR | cytosol | 6.3.3.1 | 1590_._208_._peg_._2379 or 1590_._208_._peg_._2379 | -
IMP 1,2-hydrolase (decyclizing) | H2O + IMP ⇌ FAICAR | cytosol | 2.1.2.3, 3.5.4.10 | 1590_._208_._peg_._2377 and 1590_._208_._peg_._2377 | -
IMP:NAD+ oxidoreductase | H2O + NAD + IMP ⇌ NADH + H+ + XMP | cytosol | 1.1.1.205 | 1590_._208_._peg_._2808 | -
ATP:GMP phosphotransferase | ATP + H+ + GMP ⇌ ADP + GDP | cytosol | 2.7.4.8 | 1590_._208_._peg_._141 or 1590_._208_._peg_._141 | -
IMP:diphosphate phospho-D-ribosyltransferase | PRPP + HYXN → PPi + H+ + IMP | cytosol | 2.4.2.8 | 1590_._208_._peg_._3067 | -
XMP:pyrophosphate phosphoribosyltransferase | PRPP + XAN → PPi + H+ + XMP | cytosol | 2.4.2.22, 2.4.2.8 | 1590_._208_._peg_._3067 or 1590_._208_._peg_._1689 | -
Adenine aminohydrolase | H2O + H+ + Adenine → NH3 + HYXN | cytosol | 3.5.4.2 | 1590_._208_._peg_._1776 | -
AMP:diphosphate phospho-D-ribosyltransferase | PRPP + Adenine → PPi + AMP + H+ | cytosol | 2.4.2.7, 2.4.2.8 | 1590_._208_._peg_._1728 or 1590_._208_._peg_._878 | -
5-phosphoribosylamine:diphosphate phospho-alpha-D-ribosyltransferase (glutamate-amidating) | H2O + L-Glutamine + PRPP → PPi + L-Glutamate + H+ + 5-Phosphoribosylamine | cytosol | 2.4.2.14 | 1590_._208_._peg_._2380 or 1590_._208_._peg_._177 | -
5-Phospho-D-ribosylamine:glycine ligase (ADP-forming) | ATP + Glycine + 5-Phosphoribosylamine → ADP + Phosphate + H+ + GAR | cytosol | 6.3.4.13 | 1590_._208_._peg_._2376 | -
ATP:GDP phosphotransferase | ATP + GDP ⇌ ADP + GTP | cytosol | 2.7.4.6 | 1590_._208_._peg_._1867 | -
1-(5-Phosphoribosyl)-5-amino-4-carboxyimidazole:L-aspartate ligase (ADP-forming) | ATP + L-Aspartate + 5'-Phosphoribosyl-4-carboxy-5-aminoimidazole → ADP + Phosphate + H+ + SAICAR | cytosol | 6.3.2.6 | 1590_._208_._peg_._2384 or 1590_._208_._peg_._2379 | -
ATP:IDP phosphotransferase | ATP + IDP ⇌ ADP + ITP | cytosol | 2.7.4.6 | 1590_._208_._peg_._1867 | -
ADPribose ribophosphohydrolase | H2O + ADPribose → AMP + 2 H+ + ribose-5-phosphate | cytosol | 3.6.1.-, 3.6.1.13, 3.6.1.21 | 1590_._208_._peg_._1065 | -
ATP:deoxyadenosine 5'-phosphotransferase | ATP + Deoxyadenosine ⇌ ADP + H+ + dAMP | cytosol | 2.7.1.76 | (1590_._208_._peg_._1583 or 1590_._208_._peg_._617) and (1590_._208_._peg_._1583 or 1590_._208_._peg_._617) | -
ATP:dAMP phosphotransferase | ATP + H+ + dAMP ⇌ ADP + dADP | cytosol | 2.7.4.11, 2.7.4.3 | 1590_._208_._peg_._1618 | -
ATP:dADP phosphotransferase | ATP + dADP ⇌ ADP + dATP | cytosol | 2.7.4.6 | 1590_._208_._peg_._1867 | -
2'-Deoxyadenosine 5'-diphosphate:oxidized-thioredoxin 2'-oxidoreductase | ADP + trdrd → H2O + dADP + trdox | cytosol | 1.17.4.1 | (1590_._208_._peg_._1212 or 1590_._208_._peg_._1213 or 1590_._208_._peg_._1302) and (1590_._208_._peg_._1214 or 1590_._208_._peg_._1303) and (1590_._208_._peg_._1215 or 1590_._208_._peg_._2341) | -
ATP:GTP 3'-diphosphotransferase | ATP + GTP ⇌ AMP + 2 H+ + Guanosine 5'-triphosphate,3'-diphosphate | cytosol | 2.7.6.5 | 1590_._208_._peg_._488 or (1590_._208_._peg_._1033 or 1590_._208_._peg_._1832) | -
2',3'-Cyclic AMP 3'-nucleotidohydrolase | H2O + 2',3'-Cyclic AMP → H+ + 3'-AMP | cytosol | 3.1.4.16 | 1590_._208_._peg_._2629 | -
2',3'-Cyclic GMP 3'-nucleotidohydrolase | H2O + 2',3'-Cyclic GMP → H+ + Gp | cytosol | 3.1.4.16 | 1590_._208_._peg_._2629 | -
ATP:adenosine 5'-phosphotransferase | ATP + Adenosine ⇌ ADP + AMP + H+ | cytosol | 2.7.1.20, 2.7.1.74 | 1590_._208_._peg_._49 | -
2'-Deoxyguanosine 5'-diphosphate:oxidized-thioredoxin 2'-oxidoreductase | GDP + trdrd → H2O + dGDP + trdox | cytosol | 1.17.4.1 | (1590_._208_._peg_._1212 or 1590_._208_._peg_._1213 or 1590_._208_._peg_._1302) and (1590_._208_._peg_._1214 or 1590_._208_._peg_._1303) and (1590_._208_._peg_._1215 or 1590_._208_._peg_._2341) | -
5-Hydroxyisourate amidohydrolase | H2O + 5-Hydroxyisourate → H+ + 5-Hydroxy-2-oxo-4-ureido-2,5-dihydro-1H-imidazole-5-carboxylate | cytosol | 3.5.2.17 | 1590_._208_._peg_._2364 | -
rxn04457 | 5-Hydroxy-2-oxo-4-ureido-2,5-dihydro-1H-imidazole-5-carboxylate → CO2 + (R)-Allantoin | cytosol | - | - | -
2'-Deoxyadenosine 5'-triphosphate:oxydized-thioredoxin 2'-oxidoreductase | ATP + trdrd → H2O + dATP + trdox | cytosol | 1.17.4.2 | 1590_._208_._peg_._2979 | -

Genes: 1590_._208_._peg_._3067, 1590_._208_._peg_._1496, 1590_._208_._peg_._3159, 1590_._208_._peg_._1086, 1590_._208_._peg_._583, 1590_._208_._peg_._488, 1590_._208_._peg_._1084, 1590_._208_._peg_._1618, 1590_._208_._peg_._1776, 1590_._208_._peg_._2979, 1590_._208_._peg_._1583, 1590_._208_._peg_._617, 1590_._208_._peg_._2285, 1590_._208_._peg_._1728, 1590_._208_._peg_._878, 1590_._208_._peg_._2380, 1590_._208_._peg_._177, 1590_._208_._peg_._1867, 1590_._208_._peg_._1085, 1590_._208_._peg_._141, 1590_._208_._peg_._2384, 1590_._208_._peg_._2379, 1590_._208_._peg_._1689, 1590_._208_._peg_._2377, 1590_._208_._peg_._1065, 1590_._208_._peg_._2376, 1590_._208_._peg_._1212, 1590_._208_._peg_._1213, 1590_._208_._peg_._1302, 1590_._208_._peg_._1214, 1590_._208_._peg_._1303, 1590_._208_._peg_._1215, 1590_._208_._peg_._2341, 1590_._208_._peg_._1033, 1590_._208_._peg_._1832, 1590_._208_._peg_._2629, 1590_._208_._peg_._2808, 1590_._208_._peg_._2381, 1590_._208_._peg_._2382, 1590_._208_._peg_._2383, 1590_._208_._peg_._49, 1590_._208_._peg_._2364, 1590_._208_._peg_._2378